Arabinogalactan biosynthesis - Mycobacterium - Methylorubrum extorquens AM1
KEGG pathway mea00572
Organism: Methylorubrum extorquens AM1 (Prokaryotes > Bacteria > Alphaproteobacteria > Methylorubrum)
Genes are placed on KEGG's reference pathway by orthology. The organism may not use every step.
Class: Metabolism > Glycan biosynthesis and metabolism

Just like lipoarabinomannan (map00571), arabinogalactan (AG) is a major heteropolysaccharide found on the mycobacterium cell wall. AG consists of a linear galactan chain of galactofuranosyl (Galf) residues covalently connected to peptidoglycan (PG), with branches of three similar arabinan chains comprising arabinofuranosyl (Araf) residues. The non-reducing ends of arabinans are often covalently attached to the long fatty acids of mycolic acids. Thus, the covalently linked network of PG and mycolylated AG, termed the mycolyl-arabinogalactan-peptidoglycan (mAGP) complex, forms an exceptionally robust cell wall and provides a permeability barrier to antibiotics.

## Reactions
- GlcNAc-pyrophosphoryldecaprenol + dTDP-L-rhamnose => Rhamnosyl-N-acetyl-glucosaminyl-decaprenyl diphosphate. dTDP-L-rhamnose + GlcNAc-pyrophosphoryldecaprenol <=> dTDP + Rhamnosyl-N-acetyl-glucosaminyl-decaprenyl diphosphate (R12077, EC 2.4.1.289). Catalysed by N-acetylglucosaminyl-diphospho-decaprenol L-rhamnosyltransferase: Mex_1p0092.

## Compounds on the reference map, across all species
Arabinogalactan; Decaprenol phosphate; dTDP-L-rhamnose; Crosslinked peptidoglycan; AGP; Mycobacterial trehalose monomycolate; Trehalose monomycolate; mAGP; UDP-N-acetyl-D-glucosamine; GlcNAc-pyrophosphoryldecaprenol; Rhamnosyl-N-acetyl-glucosaminyl-decaprenyl diphosphate; Glycolipid 3; Glycolipid 4; Glycolipid 5; C50-P-P-GlcNAc-Rha-linked galactan polymer; (Araf)1 (Galf)12 (GlcNAc)1 (LRha)1 (PP-C50)1; UDP-alpha-D-galactofuranose

## Related pathways
- Mycolic acid biosynthesis; Amino sugar and nucleotide sugar metabolism; Polyketide sugar unit biosynthesis; Peptidoglycan biosynthesis
